Fructose and mannose metabolism in Enterococcus faecalis TX0109
Subsystem of AGORA2 Enterococcus faecalis TX0109, a genome-scale metabolic model of Enterococcus faecalis TX0109, version 2.01. It holds 19 reactions and 28 genes.

1. ATP:erythritol 4-phosphotransferase
   ATP + Erythritol <=> ADP + D-Erythritol 4-phosphate  (cytosol)
   Genes: HMPREF9505_RS09980 or WP_002357138.1

2. Fructose-2, 6-Bisphosphate 2-Phosphatase, EC 3.1.3.46
   beta-D-fructofuranose 2,6-bisphosphate(4-) + H2O => D-Fructose 6-phosphate + phosphate  (cytosol)
   Genes: WP_002386325.1

3. ADP:D-fructose-6-phosphate 1-phosphotransferase
   ADP + D-Fructose 6-phosphate <=> AMP + D-Fructose 1,6-bisphosphate + H+  (cytosol)
   Genes: WP_002365270.1 or HMPREF9505_RS11735

4. ITP:D-fructose-6-phosphate 1-phosphotransferase
   D-Fructose 6-phosphate + ITP(3-) <=> D-Fructose 1,6-bisphosphate + H+ + IDP(3-)  (cytosol)
   Genes: HMPREF9505_RS17570

5. mannitol-1-phosphate 5-dehydrogenase, EC 1.1.1.17
   D-Mannitol 1-phosphate + NAD+ <=> D-Fructose 6-phosphate + H+ + NADH  (cytosol)
   Genes: (WP_002386082.1 or HMPREF9505_RS13920) or (HMPREF9505_RS13920 or WP_002386082.1)

6. Mannose-6-Phosphate Isomerase, EC 5.3.1.8
   D-Mannose 6-phosphate <=> D-Fructose 6-phosphate  (cytosol)
   Genes: HMPREF9505_RS08410 or WP_002405133.1

7. sorbitol-6-phosphate dehydrogenase, EC 1.1.1.140
   NAD+ + D-Sorbitol 6-phosphate <=> D-Fructose 6-phosphate + H+ + NADH  (cytosol)
   Genes: (WP_002355987.1 or HMPREF9505_RS03830) or (HMPREF9505_RS03830 or WP_002355987.1)

8. UTP:D-Fructose-6-Phosphate 1-Phosphotransferase
   D-Fructose 6-phosphate + UTP => D-Fructose 1,6-bisphosphate + H+ + UDP  (cytosol)
   Genes: HMPREF9505_RS17570

9. Fucokinase, EC 2.7.1.52
   ATP + L-fucose => ADP + L-Fucose 1-phosphate + H+  (cytosol)
   Genes: WP_010716803.1 or HMPREF9505_RS17675 or WP_002363177.1 or HMPREF9505_RS17795

10. Hexokinase (D-Mannose:ATP), EC 2.7.1.1, 2.7.1.7
   ATP + D-Mannose => ADP + H+ + D-Mannose 6-phosphate  (cytosol)

11. Phosphomannomutase, EC 5.4.2.8
   D-Mannose 1-phosphate <=> D-Mannose 6-phosphate  (cytosol)
   Genes: HMPREF9505_RS08965

12. Alpha-galactosidase (EC 3.2.1.22)
   H2O + mannotriose (beta-1,4) <=> D-Galactose + Melibiose  (cytosol)
   Genes: WP_002343072.1 or HMPREF9505_RS14745 or HMPREF9505_RS14765

13. salicylaldehyde:NAD+ oxidoreductase
   H2O + NAD+ + Salicylaldehyde <=> 2 H+ + NADH + Salicylic acid, o-Hydroxybenzoic acid  (cytosol)
   Genes: WP_002397810.1 or HMPREF9505_RS12600

14. xylose isomerase, EC 5.3.1.5
   D-glucose <=> D-Fructose  (cytosol)
   Genes: HMPREF9505_RS15030 or WP_002357685.1

15. Hexokinase (D-Fructose:ATP), EC 2.7.1.1, 2.7.1.4
   ATP + D-Fructose => ADP + D-Fructose 6-phosphate + H+  (cytosol)

16. Ketohexokinase, EC 2.7.1.3
   ATP + D-Fructose => ADP + D-Fructose 1-phosphate + H+  (cytosol)
   Genes: HMPREF9505_RS06225

17. D-Fructose 1-Phosphate D-Glyceraldehyde-3-Phosphate-Lyase, EC 4.1.2.13
   D-Fructose 1-phosphate <=> Dihydroxyacetone phosphate + D-Glyceraldehyde  (cytosol)
   Genes: HMPREF9505_RS12655

18. Triokinase, EC 2.7.1.28
   ATP + D-Glyceraldehyde => ADP + Glyceraldehyde 3-phosphate + H+  (cytosol)
   Genes: HMPREF9505_RS08155 or WP_002356517.1

19. UTP:D-Tagatose 6-phosphate 1-phosphotransferase
   D-Tagatose 6-phosphate + UTP <=> H+ + D-Tagatose 1,6-biphosphate + UDP  (cytosol)
   Genes: HMPREF9505_RS17570